Leukotriene metabolism in Homo sapiens
Subsystem of blankName (saracardoso/Metabolic_Models), a genome-scale metabolic model of Homo sapiens. It holds 169 reactions and 205 genes.

- H+ + leukotriene C4 → 5-L-gamma-glutamyl + LTD4 in the extracellular. MAR01084 (EC 2.3.2.2), encoded by GGT5 or GGT1 or GGTLC2 or GGT7 or GGT2P or GGTLC1 or GGT6. PMID 6122208. Closed in the default model.
- H2O + LTD4 → glycine + leukotriene E4 in the extracellular. MAR01085 (EC 3.4.13.19), encoded by DPEP1 or DPEP3 or DPEP2. PMID 3563417, 6293969. Closed in the default model.
- CoA + H+ + N-acetyl-LTE4 ⇌ acetyl-CoA + leukotriene E4 in the cytosol. MAR01088 (EC 2.3.1.-), encoded by ZDHHC6 or HHAT or LPCAT2 or NAT14 or SH3GLB1 or ZDHHC8 or PNPLA3 or NAA10 or PORCN or ZDHHC15 or PLA2G15 or ZDHHC2 or YKT6 or NAT9 or NAA40 or LPCAT3 or NAA50 or NAA60 or LPGAT1 or MBOAT7 or PLAAT2 or NAT10 or ZDHHC4 or ESCO1 or MBOAT2 or NAT8 or LIPT1 or LPCAT1 or ZDHHC7 or ZDHHC5 or ZDHHC1 or ZDHHC12 or ZDHHC3 or ZDHHC19 or NAT16 or ZDHHC16 or ESCO2 or MBOAT1 or LCLAT1 or NAA20 or ZDHHC24 or ZDHHC14 or ZDHHC21 or LPCAT4 or ZDHHC13 or ZDHHC22 or MBOAT4 or ZDHHC20 or DGAT2L6 or ZDHHC23 or SATL1 or ZDHHC17 or ZDHHC9 or ZDHHC11 or GLYATL3 or ZDHHC18 or ZDHHC11B or NAA80. PMID 9870464, 9755286, 10833489, 9526099.
- H+ + leukotriene E4 → 11-trans-LTE4 in the cytosol. MAR01087, no gene assigned.
- CoA + H+ + N-acetyl-LTE4 ⇌ acetyl-CoA + leukotriene E4 in the nucleus. MAR01091 (EC 2.3.1.-), encoded by ZDHHC6 or HHAT or LPCAT2 or NAT14 or SH3GLB1 or ZDHHC8 or PNPLA3 or NAA10 or PORCN or ZDHHC15 or PLA2G15 or ZDHHC2 or YKT6 or NAT9 or NAA40 or LPCAT3 or NAA50 or NAA60 or LPGAT1 or MBOAT7 or PLAAT2 or NAT10 or ZDHHC4 or ESCO1 or MBOAT2 or NAT8 or LIPT1 or LPCAT1 or ZDHHC7 or ZDHHC5 or ZDHHC1 or ZDHHC12 or ZDHHC3 or ZDHHC19 or NAT16 or ZDHHC16 or ESCO2 or MBOAT1 or LCLAT1 or NAA20 or ZDHHC24 or ZDHHC14 or ZDHHC21 or LPCAT4 or ZDHHC13 or ZDHHC22 or MBOAT4 or ZDHHC20 or DGAT2L6 or ZDHHC23 or SATL1 or ZDHHC17 or ZDHHC9 or ZDHHC11 or GLYATL3 or ZDHHC18 or ZDHHC11B or NAA80. PMID 9870464, 9755286, 10833489, 9526099.
- 5,6-epoxytetraene + H2O + NADP+ ⇌ H+ + leukotriene A4 + NADPH + O2 in the cytosol. MAR01093 (EC 1.13.11.31, 1.13.11.34), encoded by ALOX5 or ALOX12. PMID 10224163, 9870464, 11323741.
- H2O + leukotriene A4 → leukotriene B4 in the cytosol. MAR01080 (EC 3.3.2.6, 3.4.11.6), encoded by LTA4H or RNPEP. PMID 6490615, 2995393.
- leukotriene B4 + NAD+ → 12-keto-LTB4 + H+ + NADH in the cytosol. MAR01100 (EC 1.1.1.184), encoded by DHRS4 or CBR1 or CBR3. PMID 9862787, 11368003, 9799565.
- 12-keto-LTB4 + H+ + NADPH + O2 → 12-oxo-20-hydroxy-LTB4 + H2O + NADP+ in the cytosol. MAR01107 (EC 1.14.13.30), encoded by CYP4F11 or CYP4F22 or CYP4F2 or CYP4F8 or CYP4F3. PMID 9799565, 9862787, 11368003.
- 12-oxo-20-hydroxy-LTB4 + H+ + NADPH + O2 → 12-oxo-20-dihydroxy-LTB4 + H2O + NADP+ in the cytosol. MAR01109 (EC 1.14.13.30), encoded by CYP4F11 or CYP4F22 or CYP4F2 or CYP4F8 or CYP4F3. PMID 9799565, 9862787, 11368003.
- 12-oxo-20-dihydroxy-LTB4 + H+ + NADPH + O2 → 12-oxo-20-trihydroxy-LTB4 + H2O + NADP+ in the cytosol. MAR01111 (EC 1.14.13.30), encoded by CYP4F11 or CYP4F22 or CYP4F2 or CYP4F8 or CYP4F3. PMID 9799565, 9862787, 11368003.
- 12-oxo-20-carboxy-LTB4 + H+ + H2O ⇌ 12-oxo-20-trihydroxy-LTB4 in the cytosol. MAR01114, no gene assigned. PMID 9799565, 9862787, 11368003.
- 12,20-dioxo-LTB4 + H2O ⇌ 12-oxo-20-dihydroxy-LTB4 in the cytosol. MAR01113, no gene assigned. PMID 9799565, 9862787, 11368003.
- 12-keto-LTB4 + GSH ⇌ 12-oxo-c-LTB3 in the cytosol. MAR01119 (EC 2.5.1.18), encoded by MGST1 or GSTO2 or GSTP1 or MGST2 or GSTT2 or GSTZ1 or GSTT2B or GSTM1 or GSTM5 or GSTM3 or MGST3 or PTGES or GSTO1 or HPGDS or GSTM4 or GSTA4 or GSTA3 or GSTA5 or GSTK1 or GSTM2 or GSTA1 or GSTA2. PMID 8244977.
- 10,11-dihydro-12R-hydroxy-LTC4 + NADP+ ⇌ 12-oxo-c-LTB3 + H+ + NADPH in the cytosol. MAR01123 (EC 1.1.1.184), encoded by DHRS4 or CBR1 or CBR3. PMID 8244977.
- 12-keto-LTB4 + H+ + NADH → 10,11-dihydro-12-oxo-LTB4 + NAD+ in the cytosol. MAR01228 (EC 1.3.1.-), encoded by PTGR1 or HSD17B12 or TECRL. PMID 9862787, 8244977. Closed in the default model.
- 10,11-dihydro-12-oxo-LTB4 + H+ + NADPH → 10,11-dihydro-LTB4 + NADP+ in the cytosol. MAR01231 (EC 1.1.1.184), encoded by DHRS4 or CBR1 or CBR3. PMID 9862787, 8244977. Closed in the default model.
- 10,11-dihydro-LTB4 + H+ + NADPH + O2 → 20-OH-10,11-dihydro-LTB4 + H2O + NADP+ in the cytosol. MAR01234 (EC 1.14.13.30), encoded by CYP4F11 or CYP4F22 or CYP4F2 or CYP4F8 or CYP4F3. PMID 9862787, 8244977. Closed in the default model.
- 20-OH-10,11-dihydro-LTB4 + H+ + NADPH + O2 → 10,11-dihydro-20-dihydroxy-LTB4 + H2O + NADP+ in the cytosol. MAR01236 (EC 1.14.13.30), encoded by CYP4F11 or CYP4F22 or CYP4F2 or CYP4F8 or CYP4F3. PMID 9862787, 8244977.
- 10,11-dihydro-20-dihydroxy-LTB4 + H+ + NADPH + O2 → 10,11-dihydro-20-trihydroxy-LTB4 + H2O + NADP+ in the cytosol. MAR01238 (EC 1.14.13.30), encoded by CYP4F11 or CYP4F22 or CYP4F2 or CYP4F8 or CYP4F3. PMID 9862787, 8244977.
- 10,11-dihydro-20-trihydroxy-LTB4 ⇌ 20-COOH-10,11-dihydro-LTB4 + H+ + H2O in the cytosol. MAR01241, no gene assigned.
- 20-COOH-10,11-dihydro-LTB4 + NADP+ → 20-COOH-LTB4 + H+ + NADPH in the cytosol. MAR01244 (EC 1.1.1.184), encoded by DHRS4 or CBR1 or CBR3. PMID 9862787, 8847485. Closed in the default model.
- 20-COOH-LTB4 + 2 H+ + NADH ⇌ 20-oxo-LTB4 + H2O + NAD+ in the cytosol. MAR01132 (EC 1.2.1.3), encoded by ALDH3A2 or ALDH2 or ALDH1B1 or ALDH9A1 or ALDH7A1. PMID 9799565, 9862787, 11368003.
- 20-OH-LTB4 + NAD+ ⇌ 20-oxo-LTB4 + H+ + NADH in the cytosol. MAR01129 (EC 1.1.1.1), encoded by ADHFE1 or ADH6 or ADH1A or ADH7 or ADH1B or ADH5 or ADH4 or ADH1C. PMID 9862787, 11368003, 9799565.
- 20-COOH-LTB4 + ATP + CoA → 20-CoA-20-oxo-LTB4 + AMP + PPi in the cytosol. MAR01248 (EC 6.2.1.3), encoded by ACSL4 or ACSBG1 or ACSL3 or ACSBG2 or SLC27A2 or ACSL1 or ACSL6 or ACSL5 or MEIKIN. PMID 9784915. Closed in the default model.
- 10,11-dihydro-LTB4-CoA + AMP + PPi ⇌ 10,11-dihydro-LTB4 + ATP + CoA in the cytosol. MAR01263 (EC 6.2.1.3), encoded by ACSL4 or ACSBG1 or ACSL3 or ACSBG2 or SLC27A2 or ACSL1 or ACSL6 or ACSL5 or MEIKIN. PMID 9784915.
- 10,11-dihydro-12-epi-LTB4 ⇌ 10,11-dihydro-LTB4 in the cytosol. MAR01285, no gene assigned. PMID 9862787, 8244977.
- H+ + leukotriene B4 + NADPH + O2 → 20-OH-LTB4 + H2O + NADP+ in the cytosol. MAR01126 (EC 1.14.13.30), encoded by CYP4F11 or CYP4F22 or CYP4F2 or CYP4F8 or CYP4F3.
- 20-OH-LTB4 + H+ + NADPH + O2 → 20-dihydroxy-LTB4 + H2O + NADP+ in the cytosol. MAR01137 (EC 1.14.13.30), encoded by CYP4F11 or CYP4F22 or CYP4F2 or CYP4F8 or CYP4F3. PMID 9799565, 9862787, 11368003.
- 20-dihydroxy-LTB4 + H+ + NADPH + O2 → 20-trihydroxy-LTB4 + H2O + NADP+ in the cytosol. MAR01139 (EC 1.14.13.30), encoded by CYP4F11 or CYP4F22 or CYP4F2 or CYP4F8 or CYP4F3. PMID 9799565, 9862787, 11368003.
- GSH + leukotriene A4 → leukotriene C4 in the cytosol. MAR01081 (EC 4.4.1.20), encoded by LTC4S. PMID 8052639, 7937884.
- H2O + leukotriene C4 → glutamate + LTD4 in the cytosol. MAR04796 (EC 2.3.2.2), encoded by GGT5 or GGT1 or GGTLC2 or GGT7 or GGT2P or GGT6 or GGTLC3. PMID 1968061. Closed in the default model.
- H2O + leukotriene A4 → 12-epi-LTB4 in the cytosol. MAR01092, no gene assigned.
- H+ + leukotriene A4 + NADPH + O2 → 5,6-epoxytetraene + H2O + NADP+ in the nucleus. MAR01096 (EC 1.13.11.31, 1.13.11.34), encoded by ALOX5 or ALOX12. PMID 10224163, 9870464, 11323741. Closed in the default model.
- 13,14-dihydro-15-oxo-lipoxin A4 + NADP+ ⇌ 15-oxo-lipoxin A4 + H+ + NADPH in the cytosol. MAR01098 (EC 1.1.1.-), encoded by HSD17B14 or HSD3B7 or DHRS2 or HTATIP2 or RDH10 or MDH1B or RDH12 or CBR4 or CTBP1 or RDH13 or BDH2 or HSD11B1L or SDR9C7 or SDR16C5 or HSD11B2 or SDR42E2 or SDR42E1 or WWOX or AKR1C1 or ADH5 or AKR1B10 or HSD17B11 or AKR1C4 or HSD17B8 or AKR1B15 or RDH14. PMID 10837478.
- 15-oxo-lipoxin A4 + H+ + NADH ⇌ lipoxin A4 + NAD+ in the cytosol. MAR01097 (EC 1.1.1.141), encoded by HPGD.
- 13,14-dihydro-15-oxo-lipoxin A4 + H+ + NADPH ⇌ 13,14-dihydro-lipoxin A4 + NADP+ in the cytosol. MAR01099 (EC 1.1.1.141), encoded by HPGD.
- leukotriene B4 + NAD+ → 12-keto-LTB4 + H+ + NADH in the mitochondria. MAR01101 (EC 1.1.1.184), encoded by DHRS4 or CBR1 or CBR3. PMID 9862787, 11368003, 9799565. Closed in the default model.
- 12-keto-LTB4 + GSH ⇌ 12-oxo-c-LTB3 in the mitochondria. MAR01120 (EC 2.5.1.18), encoded by MGST1 or GSTO2 or GSTP1 or MGST2 or GSTT2 or GSTZ1 or GSTT2B or GSTM1 or GSTM5 or GSTM3 or MGST3 or PTGES or GSTO1 or HPGDS or GSTM4 or GSTA4 or GSTA3 or GSTA5 or GSTK1 or GSTM2 or GSTA1 or GSTA2. PMID 8244977.
- 10,11-dihydro-12R-hydroxy-LTC4 + NADP+ ⇌ 12-oxo-c-LTB3 + H+ + NADPH in the mitochondria. MAR01124 (EC 1.1.1.184), encoded by DHRS4 or CBR1 or CBR3. PMID 8244977.
- 12-keto-LTB4 + H+ + NADH → 10,11-dihydro-12-oxo-LTB4 + NAD+ in the mitochondria. MAR01229 (EC 1.3.1.-), encoded by PTGR1 or HSD17B12 or TECRL. PMID 9862787, 8244977. Closed in the default model.
- 10,11-dihydro-12-oxo-LTB4 + H+ + NADPH → 10,11-dihydro-LTB4 + NADP+ in the mitochondria. MAR01232 (EC 1.1.1.184), encoded by DHRS4 or CBR1 or CBR3. PMID 9862787, 8244977. Closed in the default model.
- leukotriene B4 + NADP+ → 12-keto-LTB4 + H+ + NADPH in the mitochondria. MAR01102 (EC 1.1.1.184), encoded by DHRS4 or CBR1 or CBR3. PMID 7929234, 1326548.
- leukotriene B4 + NAD+ → 12-keto-LTB4 + H+ + NADH in the endoplasmic reticulum. MAR01103 (EC 1.1.1.184), encoded by DHRS4 or CBR1 or CBR3. PMID 9862787, 11368003, 9799565.
- 12-keto-LTB4 + H+ + NADPH + O2 → 12-oxo-20-hydroxy-LTB4 + H2O + NADP+ in the endoplasmic reticulum. MAR01108 (EC 1.14.13.30), encoded by CYP4F11 or CYP4F22 or CYP4F2 or CYP4F8 or CYP4F3. PMID 9799565, 9862787, 11368003.
- 12-oxo-20-hydroxy-LTB4 + H+ + NADPH + O2 → 12-oxo-20-dihydroxy-LTB4 + H2O + NADP+ in the endoplasmic reticulum. MAR01110 (EC 1.14.13.30), encoded by CYP4F11 or CYP4F22 or CYP4F2 or CYP4F8 or CYP4F3. PMID 9799565, 9862787, 11368003.
- 12-oxo-20-dihydroxy-LTB4 + H+ + NADPH + O2 → 12-oxo-20-trihydroxy-LTB4 + H2O + NADP+ in the endoplasmic reticulum. MAR01112 (EC 1.14.13.30), encoded by CYP4F11 or CYP4F22 or CYP4F2 or CYP4F8 or CYP4F3. PMID 9799565, 9862787, 11368003.
- 12-oxo-20-carboxy-LTB4 + H+ + H2O ⇌ 12-oxo-20-trihydroxy-LTB4 in the endoplasmic reticulum. MAR01115, no gene assigned. PMID 9799565, 9862787, 11368003.
- 12-keto-LTB4 + GSH ⇌ 12-oxo-c-LTB3 in the endoplasmic reticulum. MAR01121 (EC 2.5.1.18), encoded by MGST1 or GSTO2 or GSTP1 or MGST2 or GSTT2 or GSTZ1 or GSTT2B or GSTM1 or GSTM5 or GSTM3 or MGST3 or PTGES or GSTO1 or HPGDS or GSTM4 or GSTA4 or GSTA3 or GSTA5 or GSTK1 or GSTM2 or GSTA1 or GSTA2. PMID 8244977.
- leukotriene B4 + NADP+ → 12-keto-LTB4 + H+ + NADPH in the peroxisome. MAR01105 (EC 1.1.1.184), encoded by DHRS4 or CBR1 or CBR3. PMID 7929234, 1326548.
- 12-keto-LTB4 + GSH ⇌ 12-oxo-c-LTB3 in the peroxisome. MAR01122 (EC 2.5.1.18), encoded by MGST1 or GSTO2 or GSTP1 or MGST2 or GSTT2 or GSTZ1 or GSTT2B or GSTM1 or GSTM5 or GSTM3 or MGST3 or PTGES or GSTO1 or HPGDS or GSTM4 or GSTA4 or GSTA3 or GSTA5 or GSTK1 or GSTM2 or GSTA1 or GSTA2. PMID 8244977.
- 10,11-dihydro-12R-hydroxy-LTC4 + NADP+ ⇌ 12-oxo-c-LTB3 + H+ + NADPH in the peroxisome. MAR01125 (EC 1.1.1.184), encoded by DHRS4 or CBR1 or CBR3. PMID 8244977.
- 12-keto-LTB4 + H+ + NADH → 10,11-dihydro-12-oxo-LTB4 + NAD+ in the peroxisome. MAR01230 (EC 1.3.1.-), encoded by PTGR1 or HSD17B12 or TECRL. PMID 9862787, 8244977.
- 10,11-dihydro-12-oxo-LTB4 + H+ + NADPH → 10,11-dihydro-LTB4 + NADP+ in the peroxisome. MAR01233 (EC 1.1.1.184), encoded by DHRS4 or CBR1 or CBR3. PMID 9862787, 8244977. Closed in the default model.
- 10,11-dihydro-12-epi-LTB4 + NADP+ ⇌ 10,11-dihydro-12-oxo-LTB4 + H+ + NADPH in the peroxisome. MAR01282 (EC 1.1.1.184), encoded by DHRS4 or CBR1 or CBR3.
- leukotriene B4 + NAD+ → 12-keto-LTB4 + H+ + NADH in the peroxisome. MAR01106 (EC 1.1.1.184), encoded by DHRS4 or CBR1 or CBR3. PMID 9862787, 11368003, 9799565. Closed in the default model.
- 12-oxo-10,11-dihydro-20-COOH-LTB4 + NADP+ ⇌ 12-oxo-20-carboxy-LTB4 + H+ + NADPH in the cytosol. MAR01116 (EC 1.1.1.184), encoded by DHRS4 or CBR1 or CBR3. PMID 8244977, 9862787.
- 12-oxo-10,11-dihydro-20-COOH-LTB4 + NADP+ ⇌ 12-oxo-20-carboxy-LTB4 + H+ + NADPH in the endoplasmic reticulum. MAR01117 (EC 1.1.1.184), encoded by DHRS4 or CBR1 or CBR3. PMID 8244977, 9862787.
- H+ + leukotriene B4 + NADPH + O2 → 20-OH-LTB4 + H2O + NADP+ in the mitochondria. MAR01127 (EC 1.14.13.30), encoded by CYP4F11 or CYP4F22 or CYP4F2 or CYP4F8 or CYP4F3. Closed in the default model.
- 20-OH-LTB4 + NAD+ → 20-oxo-LTB4 + H+ + NADH in the mitochondria. MAR01130 (EC 1.1.1.1), encoded by ADHFE1 or ADH6 or ADH1A or ADH7 or ADH1B or ADH5 or ADH4 or ADH1C. PMID 9862787, 11368003, 9799565. Closed in the default model.
- H+ + leukotriene B4 + NADPH + O2 → 20-OH-LTB4 + H2O + NADP+ in the endoplasmic reticulum. MAR01128 (EC 1.14.13.30), encoded by CYP4F11 or CYP4F22 or CYP4F2 or CYP4F8 or CYP4F3. Closed in the default model.
- 20-OH-LTB4 + NAD+ → 20-oxo-LTB4 + H+ + NADH in the endoplasmic reticulum. MAR01131 (EC 1.1.1.1), encoded by ADHFE1 or ADH6 or ADH1A or ADH7 or ADH1B or ADH5 or ADH4 or ADH1C. PMID 9862787, 11368003, 9799565. Closed in the default model.
- 20-OH-LTB4 + H+ + NADPH + O2 → 20-dihydroxy-LTB4 + H2O + NADP+ in the endoplasmic reticulum. MAR01138 (EC 1.14.13.30), encoded by CYP4F11 or CYP4F22 or CYP4F2 or CYP4F8 or CYP4F3. PMID 9799565, 9862787, 11368003. Closed in the default model.
- 20-dihydroxy-LTB4 → 20-oxo-LTB4 + H2O in the endoplasmic reticulum. MAR01136, no gene assigned. PMID 9799565, 9862787, 11368003. Closed in the default model.
- 20-dihydroxy-LTB4 + H+ + NADPH + O2 → 20-trihydroxy-LTB4 + H2O + NADP+ in the endoplasmic reticulum. MAR01140 (EC 1.14.13.30), encoded by CYP4F11 or CYP4F22 or CYP4F2 or CYP4F8 or CYP4F3. PMID 9799565, 9862787, 11368003. Closed in the default model.
- 20-COOH-LTB4 + 2 H+ + NADH → 20-oxo-LTB4 + H2O + NAD+ in the endoplasmic reticulum. MAR01134 (EC 1.2.1.3), encoded by ALDH3A2 or ALDH2 or ALDH1B1 or ALDH9A1 or ALDH7A1. PMID 9799565, 9862787, 11368003. Closed in the default model.
- 20-COOH-LTB4 + H+ + H2O → 20-trihydroxy-LTB4 in the endoplasmic reticulum. MAR01142, no gene assigned. PMID 9799565, 9862787, 11368003. Closed in the default model.
- 5-oxo-6-trans-LTB4 + H+ + NADPH ⇌ 6-trans-LTB4 + NADP+ in the cytosol. MAR01146 (EC 1.1.1.184), encoded by DHRS4 or CBR1 or CBR3. PMID 9694844.
- 5-oxo-6-trans-LTB4 + H+ + NADPH ⇌ 6-trans-LTB4 + NADP+ in the mitochondria. MAR01147 (EC 1.1.1.184), encoded by DHRS4 or CBR1 or CBR3. PMID 9694844.
- 5-oxo-6-trans-LTB4 + H+ + NADPH ⇌ 6-trans-LTB4 + NADP+ in the peroxisome. MAR01148 (EC 1.1.1.184), encoded by DHRS4 or CBR1 or CBR3. PMID 9694844.
- 5-oxo-6-trans-LTB4 + H+ + NADPH ⇌ 6,7-dihydro-5-oxo-LTB4 + NADP+ in the cytosol. MAR01149, encoded by CYP3A43 or CYP2D6 or CYP3A5 or CYP2C18 or CYP2E1 or CYP2J2 or CYP19A1 or CYP1B1 or CYP2C9 or CYP2C8 or CYP1A1 or CYP1A2 or CYP4B1 or CYP2U1 or CYP3A4 or CYP3A7 or CYP2S1 or CYP4F11 or CYP4Z1 or CYP4F12 or CYP4X1 or CYP4F8 or CYP2B6 or CYP2F1 or CYP2A13 or CYP2A7 or CYP2A6 or CYP3A7-CYP3A51P.
- 6,7-dihydro-5-oxo-LTB4 + H+ + NADPH ⇌ 6,7-dihydro-LTB4 + NADP+ in the cytosol. MAR01153 (EC 1.14.14.1), encoded by CYP3A43 or CYP2D6 or CYP3A5 or CYP2C18 or CYP2E1 or CYP2J2 or CYP19A1 or CYP1B1 or CYP2C9 or CYP2C8 or CYP1A1 or CYP1A2 or CYP4B1 or CYP2U1 or CYP3A4 or CYP3A7 or CYP2C19 or CYP2S1 or CYP4F11 or CYP4Z1 or CYP4F12 or CYP4X1 or CYP4F8 or CYP2B6 or CYP2F1 or CYP2A13 or CYP2A7 or CYP2A6 or CYP3A7-CYP3A51P. PMID 9694844.
- 5-oxo-12(R)-hydroxy-eicosa-(8E,10E,14Z)-trienoyl-CoA + AMP + PPi ⇌ 6,7-dihydro-5-oxo-LTB4 + ATP + CoA in the cytosol. MAR01157 (EC 6.2.1.3), encoded by ACSL4 or ACSBG1 or ACSL3 or ACSBG2 or SLC27A2 or ACSL1 or ACSL6 or ACSL5 or MEIKIN. PMID 9784915.
- 5-oxo-6-trans-LTB4 + H+ + NADPH ⇌ 6,7-dihydro-5-oxo-LTB4 + NADP+ in the mitochondria. MAR01150, encoded by CYP3A43 or CYP2D6 or CYP3A5 or CYP2C18 or CYP2E1 or CYP2J2 or CYP19A1 or CYP1B1 or CYP2C9 or CYP2C8 or CYP1A1 or CYP1A2 or CYP4B1 or CYP2U1 or CYP3A4 or CYP3A7 or CYP2S1 or CYP4F11 or CYP4Z1 or CYP4F12 or CYP4X1 or CYP4F8 or CYP2B6 or CYP2F1 or CYP2A13 or CYP2A7 or CYP2A6 or CYP3A7-CYP3A51P.
- 6,7-dihydro-5-oxo-LTB4 + H+ + NADPH ⇌ 6,7-dihydro-LTB4 + NADP+ in the mitochondria. MAR01154 (EC 1.14.14.1), encoded by CYP3A43 or CYP2D6 or CYP3A5 or CYP2C18 or CYP2E1 or CYP2J2 or CYP19A1 or CYP1B1 or CYP2C9 or CYP2C8 or CYP1A1 or CYP1A2 or CYP4B1 or CYP2U1 or CYP3A4 or CYP3A7 or CYP2C19 or CYP2S1 or CYP4F11 or CYP4Z1 or CYP4F12 or CYP4X1 or CYP4F8 or CYP2B6 or CYP2F1 or CYP2A13 or CYP2A7 or CYP2A6 or CYP3A7-CYP3A51P. PMID 9694844.
- 5-oxo-6-trans-LTB4 + H+ + NADPH ⇌ 6,7-dihydro-5-oxo-LTB4 + NADP+ in the endoplasmic reticulum. MAR01151, encoded by CYP3A43 or CYP2D6 or CYP3A5 or CYP2C18 or CYP2E1 or CYP2J2 or CYP19A1 or CYP1B1 or CYP2C9 or CYP2C8 or CYP1A1 or CYP1A2 or CYP4B1 or CYP2U1 or CYP3A4 or CYP3A7 or CYP2S1 or CYP4F11 or CYP4Z1 or CYP4F12 or CYP4X1 or CYP4F8 or CYP2B6 or CYP2F1 or CYP2A13 or CYP2A7 or CYP2A6 or CYP3A7-CYP3A51P.
- 6,7-dihydro-5-oxo-LTB4 + H+ + NADPH ⇌ 6,7-dihydro-LTB4 + NADP+ in the endoplasmic reticulum. MAR01155 (EC 1.14.14.1), encoded by CYP3A43 or CYP2D6 or CYP3A5 or CYP2C18 or CYP2E1 or CYP2J2 or CYP19A1 or CYP1B1 or CYP2C9 or CYP2C8 or CYP1A1 or CYP1A2 or CYP4B1 or CYP2U1 or CYP3A4 or CYP3A7 or CYP2C19 or CYP2S1 or CYP4F11 or CYP4Z1 or CYP4F12 or CYP4X1 or CYP4F8 or CYP2B6 or CYP2F1 or CYP2A13 or CYP2A7 or CYP2A6 or CYP3A7-CYP3A51P. PMID 9694844.
- 5-oxo-6-trans-LTB4 + H+ + NADPH ⇌ 6,7-dihydro-5-oxo-LTB4 + NADP+ in the peroxisome. MAR01152, encoded by CYP3A43 or CYP2D6 or CYP3A5 or CYP2C18 or CYP2E1 or CYP2J2 or CYP19A1 or CYP1B1 or CYP2C9 or CYP2C8 or CYP1A1 or CYP1A2 or CYP4B1 or CYP2U1 or CYP3A4 or CYP3A7 or CYP2S1 or CYP4F11 or CYP4Z1 or CYP4F12 or CYP4X1 or CYP4F8 or CYP2B6 or CYP2F1 or CYP2A13 or CYP2A7 or CYP2A6 or CYP3A7-CYP3A51P.
- 6,7-dihydro-5-oxo-LTB4 + H+ + NADPH ⇌ 6,7-dihydro-LTB4 + NADP+ in the peroxisome. MAR01156 (EC 1.14.14.1), encoded by CYP3A43 or CYP2D6 or CYP3A5 or CYP2C18 or CYP2E1 or CYP2J2 or CYP19A1 or CYP1B1 or CYP2C9 or CYP2C8 or CYP1A1 or CYP1A2 or CYP4B1 or CYP2U1 or CYP3A4 or CYP3A7 or CYP2C19 or CYP2S1 or CYP4F11 or CYP4Z1 or CYP4F12 or CYP4X1 or CYP4F8 or CYP2B6 or CYP2F1 or CYP2A13 or CYP2A7 or CYP2A6 or CYP3A7-CYP3A51P. PMID 9694844.
- 5-oxo-12(R)-hydroxy-eicosa-(8E,10E,14Z)-trienoyl-CoA + AMP + PPi → 6,7-dihydro-5-oxo-LTB4 + ATP + CoA in the mitochondria. MAR01158 (EC 6.2.1.3), encoded by ACSL4 or ACSBG1 or ACSL3 or ACSBG2 or SLC27A2 or ACSL1 or ACSL6 or ACSL5 or MEIKIN. PMID 9784915. Closed in the default model.
- 5-oxo-12(R)-hydroxy-eicosa-(8E,10E,14Z)-trienoyl-CoA + AMP + PPi → 6,7-dihydro-5-oxo-LTB4 + ATP + CoA in the endoplasmic reticulum. MAR01159 (EC 6.2.1.3), encoded by ACSL4 or ACSBG1 or ACSL3 or ACSBG2 or SLC27A2 or ACSL1 or ACSL6 or ACSL5 or MEIKIN. PMID 9784915. Closed in the default model.
- 5-oxo-12(R)-hydroxy-eicosa-(8E,10E,14Z)-trienoyl-CoA + AMP + PPi → 6,7-dihydro-5-oxo-LTB4 + ATP + CoA in the peroxisome. MAR01160 (EC 6.2.1.3), encoded by ACSL4 or ACSBG1 or ACSL3 or ACSBG2 or SLC27A2 or ACSL1 or ACSL6 or ACSL5 or MEIKIN. PMID 9784915. Closed in the default model.
- 5-oxo-12(R)-hydroxy-eicosa-(8E,10E,14Z)-trienoyl-CoA + O2 → 5-oxo-12(R)-hydroxy-eicosa-(2E,8E,10E,14Z)-tetraenoyl-CoA + H2O2 in the mitochondria. MAR01161 (EC 1.3.3.6), encoded by ACOX3 or ACOX1. PMID 7649996.
- 5-oxo-12(R)-hydroxy-eicosa-(2E,8E,10E,14Z)-tetraenoyl-CoA + H2O → 3(S),12(R)-dihydroxy-5-oxo-eicosa-(8E,10E,14Z)-trienoyl-CoA in the mitochondria. MAR01163 (EC 4.2.1.17), encoded by HADHA and EHHADH and ECHS1. PMID 7649996.
- 3(S),12(R)-dihydroxy-5-oxo-eicosa-(8E,10E,14Z)-trienoyl-CoA + NAD+ → 3,5-dioxo-12(R)-hydroxy-eicosa-(8E,10E,14Z)-trienoyl-CoA + H+ + NADH in the mitochondria. MAR01165 (EC 1.1.1.35, 1.1.1.211), encoded by HSD17B10 and HADHA and HADH. PMID 7649996.
- 3,5-dioxo-12(R)-hydroxy-eicosa-(8E,10E,14Z)-trienoyl-CoA + CoA → 3-oxo-10(R)-hydroxy-octadeca-(6E,8E,12Z)-trienoyl-CoA + acetyl-CoA in the mitochondria. MAR01167 (EC 2.3.1.16, 1.1.1.211), encoded by HADHA and HADHB and ACAA2. PMID 7649996.
- 3-oxo-10(R)-hydroxy-octadeca-(6E,8E,12Z)-trienoyl-CoA + H2O → 3-oxo-10(R)-hydroxy-octadeca-(6E,8E,12Z)-trienoate + CoA + H+ in the mitochondria. MAR01170 (EC 3.1.2.2), encoded by ACOT7 or ACOT2 or BAAT or ACOT4 or ACOT1 or ACOT6. PMID 11673457.
- 5-oxo-12(R)-hydroxy-eicosa-(8E,10E,14Z)-trienoyl-CoA + O2 → 5-oxo-12(R)-hydroxy-eicosa-(2E,8E,10E,14Z)-tetraenoyl-CoA + H2O2 in the peroxisome. MAR01162 (EC 1.3.3.6), encoded by ACOX3 or ACOX1. PMID 7649996.
- 5-oxo-12(R)-hydroxy-eicosa-(2E,8E,10E,14Z)-tetraenoyl-CoA + H2O → 3(S),12(R)-dihydroxy-5-oxo-eicosa-(8E,10E,14Z)-trienoyl-CoA in the peroxisome. MAR01164 (EC 4.2.1.17), encoded by HADHA and EHHADH and ECI1 and ECI2. PMID 7649996.
- 3(S),12(R)-dihydroxy-5-oxo-eicosa-(8E,10E,14Z)-trienoyl-CoA + NAD+ → 3,5-dioxo-12(R)-hydroxy-eicosa-(8E,10E,14Z)-trienoyl-CoA + H+ + NADH in the peroxisome. MAR01166 (EC 1.1.1.35, 1.1.1.211), encoded by ACAA1 and EHHADH and HSD17B4. PMID 7649996.
- 3,5-dioxo-12(R)-hydroxy-eicosa-(8E,10E,14Z)-trienoyl-CoA + CoA → 3-oxo-10(R)-hydroxy-octadeca-(6E,8E,12Z)-trienoyl-CoA + acetyl-CoA in the peroxisome. MAR01168 (EC 2.3.1.16), encoded by ACAA1 and MYO5B. PMID 7649996.
- 3-oxo-10(R)-hydroxy-octadeca-(6E,8E,12Z)-trienoyl-CoA + H2O → 3-oxo-10(R)-hydroxy-octadeca-(6E,8E,12Z)-trienoate + CoA + H+ in the peroxisome. MAR01171 (EC 3.1.2.2), encoded by ACOT7 or ACOT2 or BAAT or ACOT4 or ACOT1 or ACOT6. PMID 11673457.
- 5-oxo-(6E)-12-epi-LTB4 ⇌ 5-oxo-12-HETE in the cytosol. MAR01186, no gene assigned. PMID 1326548, 7929234.
- 5-oxo-(6E)-12-epi-LTB4 + H+ + NADPH ⇌ 6-trans-12-epi-LTB4 + NADP+ in the cytosol. MAR01190 (EC 1.1.1.184), encoded by DHRS4 or CBR1 or CBR3. PMID 9694844.
- 5-oxo-(6E)-12-epi-LTB4 + H+ + NADPH ⇌ 6-trans-12-epi-LTB4 + NADP+ in the mitochondria. MAR01191 (EC 1.1.1.184), encoded by DHRS4 or CBR1 or CBR3. PMID 9694844.
- 5-oxo-(6E)-12-epi-LTB4 + H+ + NADPH ⇌ 6-trans-12-epi-LTB4 + NADP+ in the peroxisome. MAR01192 (EC 1.1.1.184), encoded by DHRS4 or CBR1 or CBR3. PMID 9694844.
- 5-oxo-(6E)-12-epi-LTB4 + H+ + NADPH ⇌ 6,7-dihydro-5-oxo-12-epi-LTB4 + NADP+ in the cytosol. MAR01193 (EC 1.14.14.1), encoded by CYP3A43 or CYP2D6 or CYP3A5 or CYP2C18 or CYP2E1 or CYP2J2 or CYP19A1 or CYP1B1 or CYP2C9 or CYP2C8 or CYP1A1 or CYP1A2 or CYP4B1 or CYP2U1 or CYP3A4 or CYP3A7 or CYP2C19 or CYP2S1 or CYP4F11 or CYP4Z1 or CYP4F12 or CYP4X1 or CYP4F8 or CYP2B6 or CYP2F1 or CYP2A13 or CYP2A7 or CYP2A6 or CYP3A7-CYP3A51P. PMID 9694844.
- 6,7-dihydro-12-epi-LTB4 + NADP+ ⇌ 6,7-dihydro-5-oxo-12-epi-LTB4 + H+ + NADPH in the cytosol. MAR01197, no gene assigned.
- 5-oxo-12(S)-hydroxy-eicosa-(8E,10E,14Z)-trienoyl-CoA + AMP + PPi ⇌ 6,7-dihydro-5-oxo-12-epi-LTB4 + ATP + CoA in the cytosol. MAR01200 (EC 6.2.1.3), encoded by ACSL4 or ACSBG1 or ACSL3 or ACSBG2 or SLC27A2 or ACSL1 or ACSL6 or ACSL5 or MEIKIN. PMID 9784915.
- 5-oxo-(6E)-12-epi-LTB4 + H+ + NADPH ⇌ 6,7-dihydro-5-oxo-12-epi-LTB4 + NADP+ in the mitochondria. MAR01194 (EC 1.14.14.1), encoded by CYP3A43 or CYP2D6 or CYP3A5 or CYP2C18 or CYP2E1 or CYP2J2 or CYP19A1 or CYP1B1 or CYP2C9 or CYP2C8 or CYP1A1 or CYP1A2 or CYP4B1 or CYP2U1 or CYP3A4 or CYP3A7 or CYP2C19 or CYP2S1 or CYP4F11 or CYP4Z1 or CYP4F12 or CYP4X1 or CYP4F8 or CYP2B6 or CYP2F1 or CYP2A13 or CYP2A7 or CYP2A6 or CYP3A7-CYP3A51P. PMID 9694844.
- 6,7-dihydro-12-epi-LTB4 + NADP+ ⇌ 6,7-dihydro-5-oxo-12-epi-LTB4 + H+ + NADPH in the mitochondria. MAR01198, no gene assigned.
- 5-oxo-12(S)-hydroxy-eicosa-(8E,10E,14Z)-trienoyl-CoA + AMP + PPi ⇌ 6,7-dihydro-5-oxo-12-epi-LTB4 + ATP + CoA in the mitochondria. MAR01201 (EC 6.2.1.3), encoded by ACSL4 or ACSBG1 or ACSL3 or ACSBG2 or SLC27A2 or ACSL1 or ACSL6 or ACSL5 or MEIKIN. PMID 9784915.
- 5-oxo-(6E)-12-epi-LTB4 + H+ + NADPH ⇌ 6,7-dihydro-5-oxo-12-epi-LTB4 + NADP+ in the endoplasmic reticulum. MAR01195 (EC 1.14.14.1), encoded by CYP3A43 or CYP2D6 or CYP3A5 or CYP2C18 or CYP2E1 or CYP2J2 or CYP19A1 or CYP1B1 or CYP2C9 or CYP2C8 or CYP1A1 or CYP1A2 or CYP4B1 or CYP2U1 or CYP3A4 or CYP3A7 or CYP2C19 or CYP2S1 or CYP4F11 or CYP4Z1 or CYP4F12 or CYP4X1 or CYP4F8 or CYP2B6 or CYP2F1 or CYP2A13 or CYP2A7 or CYP2A6 or CYP3A7-CYP3A51P. PMID 9694844.
- 5-oxo-12(S)-hydroxy-eicosa-(8E,10E,14Z)-trienoyl-CoA + AMP + PPi ⇌ 6,7-dihydro-5-oxo-12-epi-LTB4 + ATP + CoA in the endoplasmic reticulum. MAR01202 (EC 6.2.1.3), encoded by ACSL4 or ACSBG1 or ACSL3 or ACSBG2 or SLC27A2 or ACSL1 or ACSL6 or ACSL5 or MEIKIN. PMID 9784915.
- 5-oxo-(6E)-12-epi-LTB4 + H+ + NADPH ⇌ 6,7-dihydro-5-oxo-12-epi-LTB4 + NADP+ in the peroxisome. MAR01196 (EC 1.14.14.1), encoded by CYP3A43 or CYP2D6 or CYP3A5 or CYP2C18 or CYP2E1 or CYP2J2 or CYP19A1 or CYP1B1 or CYP2C9 or CYP2C8 or CYP1A1 or CYP1A2 or CYP4B1 or CYP2U1 or CYP3A4 or CYP3A7 or CYP2C19 or CYP2S1 or CYP4F11 or CYP4Z1 or CYP4F12 or CYP4X1 or CYP4F8 or CYP2B6 or CYP2F1 or CYP2A13 or CYP2A7 or CYP2A6 or CYP3A7-CYP3A51P. PMID 9694844.
- 6,7-dihydro-12-epi-LTB4 + NADP+ ⇌ 6,7-dihydro-5-oxo-12-epi-LTB4 + H+ + NADPH in the peroxisome. MAR01199, no gene assigned.
- 5-oxo-12(S)-hydroxy-eicosa-(8E,10E,14Z)-trienoyl-CoA + AMP + PPi ⇌ 6,7-dihydro-5-oxo-12-epi-LTB4 + ATP + CoA in the peroxisome. MAR01203 (EC 6.2.1.3), encoded by ACSL4 or ACSBG1 or ACSL3 or ACSBG2 or SLC27A2 or ACSL1 or ACSL6 or ACSL5 or MEIKIN. PMID 9784915.
- 5-oxo-12(S)-hydroxy-eicosa-(8E,10E,14Z)-trienoyl-CoA + O2 → 5-oxo-12(S)-hydroxy-eicosa-(2E,8E,10E,14Z)-tetraenoyl-CoA + H2O2 in the mitochondria. MAR01204 (EC 1.3.3.6), encoded by ACOX3 or ACOX1. PMID 7649996.
- 5-oxo-12(S)-hydroxy-eicosa-(2E,8E,10E,14Z)-tetraenoyl-CoA + H2O → 3(S),12(S)-dihydroxy-5-oxo-eicosa-(8E,10E,14Z)-trienoyl-CoA in the mitochondria. MAR01206 (EC 4.2.1.17), encoded by HADHA and EHHADH and ECHS1. PMID 7649996.
- 3(S),12(S)-dihydroxy-5-oxo-eicosa-(8E,10E,14Z)-trienoyl-CoA + NAD+ → 3,5-dioxo-12(S)-hydroxy-eicosa-(8E,10E,14Z)-trienoyl-CoA + H+ + NADH in the mitochondria. MAR01208 (EC 1.1.1.35, 1.1.1.211), encoded by HSD17B10 and HADHA and HADH. PMID 7649996.
- 3,5-dioxo-12(S)-hydroxy-eicosa-(8E,10E,14Z)-trienoyl-CoA + CoA → 3-oxo-10(S)-hydroxy-octadeca-(6E,8E,12Z)-trienoyl-CoA + acetyl-CoA in the mitochondria. MAR01210 (EC 2.3.1.16, 1.1.1.211), encoded by HADHA and HADHB and ACAA2. PMID 7649996.
- 3-oxo-10(S)-hydroxy-octadeca-(6E,8E,12Z)-trienoyl-CoA + H2O → 3-oxo-10(S)-hydroxy-octadeca-(6E,8E,12Z)-trienoate + CoA + H+ in the mitochondria. MAR01212 (EC 3.1.2.2), encoded by ACOT7 or ACOT2 or BAAT or ACOT4 or ACOT1 or ACOT6. PMID 11673457.
- 5-oxo-12(S)-hydroxy-eicosa-(8E,10E,14Z)-trienoyl-CoA + O2 → 5-oxo-12(S)-hydroxy-eicosa-(2E,8E,10E,14Z)-tetraenoyl-CoA + H2O2 in the peroxisome. MAR01205 (EC 1.3.3.6), encoded by ACOX3 or ACOX1. PMID 7649996.
- 5-oxo-12(S)-hydroxy-eicosa-(2E,8E,10E,14Z)-tetraenoyl-CoA + H2O → 3(S),12(S)-dihydroxy-5-oxo-eicosa-(8E,10E,14Z)-trienoyl-CoA in the peroxisome. MAR01207 (EC 4.2.1.17), encoded by HADHA and EHHADH and ECI1 and ECI2. PMID 7649996.
- 3(S),12(S)-dihydroxy-5-oxo-eicosa-(8E,10E,14Z)-trienoyl-CoA + NAD+ → 3,5-dioxo-12(S)-hydroxy-eicosa-(8E,10E,14Z)-trienoyl-CoA + H+ + NADH in the peroxisome. MAR01209 (EC 1.1.1.35, 1.1.1.211), encoded by ACAA1 and EHHADH and HSD17B4. PMID 7649996.
- 3,5-dioxo-12(S)-hydroxy-eicosa-(8E,10E,14Z)-trienoyl-CoA + CoA → 3-oxo-10(S)-hydroxy-octadeca-(6E,8E,12Z)-trienoyl-CoA + acetyl-CoA in the peroxisome. MAR01211 (EC 2.3.1.16), encoded by ACAA1 and MYO5B. PMID 7649996.
- 3-oxo-10(S)-hydroxy-octadeca-(6E,8E,12Z)-trienoyl-CoA + H2O → 3-oxo-10(S)-hydroxy-octadeca-(6E,8E,12Z)-trienoate + CoA + H+ in the peroxisome. MAR01213 (EC 3.1.2.2), encoded by ACOT7 or ACOT2 or BAAT or ACOT4 or ACOT1 or ACOT6. PMID 11673457.
- 20-COOH-10,11-dihydro-LTB4 + NADP+ → 20-COOH-LTB4 + H+ + NADPH in the mitochondria. MAR01245 (EC 1.1.1.184), encoded by DHRS4 or CBR1 or CBR3. PMID 9862787, 8847485.
- 20-COOH-LTB4 + 2 H+ + NADH → 20-oxo-LTB4 + H2O + NAD+ in the mitochondria. MAR01133 (EC 1.2.1.3), encoded by ALDH3A2 or ALDH2 or ALDH1B1 or ALDH9A1 or ALDH7A1. PMID 9799565, 9862787, 11368003. Closed in the default model.
- 20-COOH-LTB4 + CoA + FAD + H2O + NAD+ → 18-COOH-LTB4 + acetyl-CoA + FADH2 + H+ + NADH in the mitochondria. MAR01247, no gene assigned.
- 20-COOH-LTB4 + ATP + CoA ⇌ 20-CoA-20-oxo-LTB4 + AMP + PPi in the mitochondria. MAR01249 (EC 6.2.1.3), encoded by ACSL4 or ACSBG1 or ACSL3 or ACSBG2 or SLC27A2 or ACSL1 or ACSL6 or ACSL5 or MEIKIN. PMID 9784915.
- 20-CoA-20-oxo-LTB4 + O2 → (18E)-20-oxo-20-CoA-LTB4 + H2O2 in the mitochondria. MAR01253 (EC 1.3.3.6), encoded by ACOX3 or ACOX1. PMID 12054595.
- (18E)-20-oxo-20-CoA-LTB4 + H2O → 20-CoA-20-oxo-18r-hydroxy-LTB4 in the mitochondria. MAR01255 (EC 4.2.1.17), encoded by HADHA and EHHADH and ECHS1. PMID 12054595.
- 20-CoA-20-oxo-18r-hydroxy-LTB4 + NAD+ → 18,20-dioxo-20-CoA-LTB4 + H+ + NADH in the mitochondria. MAR01257 (EC 1.1.1.35, 1.1.1.211), encoded by HSD17B10 and HADHA and HADH. PMID 12054595.
- 18,20-dioxo-20-CoA-LTB4 + CoA → 18-CoA-18-oxo-dinor-LTB4 + acetyl-CoA in the mitochondria. MAR01259 (EC 2.3.1.16, 1.1.1.211), encoded by HADHA and HADHB and ACAA2. PMID 12054595.
- 18-CoA-18-oxo-dinor-LTB4 + H2O → CoA + H+ + omega-carboxy-trinor-LTB4 in the mitochondria. MAR01261 (EC 3.1.2.2), encoded by ACOT7 or ACOT2 or BAAT or ACOT4 or ACOT1 or ACOT6. PMID 11673457.
- 20-COOH-10,11-dihydro-LTB4 + NADP+ → 20-COOH-LTB4 + H+ + NADPH in the peroxisome. MAR01246 (EC 1.1.1.184), encoded by DHRS4 or CBR1 or CBR3. PMID 9862787, 8847485. Closed in the default model.
- 20-COOH-LTB4 + ATP + CoA ⇌ 20-CoA-20-oxo-LTB4 + AMP + PPi in the peroxisome. MAR01251 (EC 6.2.1.3), encoded by ACSL4 or ACSBG1 or ACSL3 or ACSBG2 or SLC27A2 or ACSL1 or ACSL6 or ACSL5 or MEIKIN. PMID 9784915.
- 20-CoA-20-oxo-LTB4 + O2 → (18E)-20-oxo-20-CoA-LTB4 + H2O2 in the peroxisome. MAR01254 (EC 1.3.3.6), encoded by ACOX3 or ACOX1. PMID 12054595.
- (18E)-20-oxo-20-CoA-LTB4 + H2O → 20-CoA-20-oxo-18r-hydroxy-LTB4 in the peroxisome. MAR01256 (EC 4.2.1.17), encoded by HADHA and EHHADH and ECI1 and ECI2. PMID 12054595.
- 20-CoA-20-oxo-18r-hydroxy-LTB4 + NAD+ → 18,20-dioxo-20-CoA-LTB4 + H+ + NADH in the peroxisome. MAR01258 (EC 1.1.1.35, 1.1.1.211), encoded by ACAA1 and EHHADH and HSD17B4. PMID 12054595.
- 18,20-dioxo-20-CoA-LTB4 + CoA → 18-CoA-18-oxo-dinor-LTB4 + acetyl-CoA in the peroxisome. MAR01260 (EC 2.3.1.16), encoded by ACAA1 and MYO5B. PMID 12054595.
- 18-CoA-18-oxo-dinor-LTB4 + H2O → CoA + H+ + omega-carboxy-trinor-LTB4 in the peroxisome. MAR01262 (EC 3.1.2.2), encoded by ACOT7 or ACOT2 or BAAT or ACOT4 or ACOT1 or ACOT6. PMID 11673457.
- 20-COOH-LTB4 + ATP + CoA → 20-CoA-20-oxo-LTB4 + AMP + PPi in the endoplasmic reticulum. MAR01250 (EC 6.2.1.3), encoded by ACSL4 or ACSBG1 or ACSL3 or ACSBG2 or SLC27A2 or ACSL1 or ACSL6 or ACSL5 or MEIKIN. PMID 9784915. Closed in the default model.
- 10,11-dihydro-LTB4-CoA + AMP + PPi → 10,11-dihydro-LTB4 + ATP + CoA in the mitochondria. MAR01264 (EC 6.2.1.3), encoded by ACSL4 or ACSBG1 or ACSL3 or ACSBG2 or SLC27A2 or ACSL1 or ACSL6 or ACSL5 or MEIKIN. PMID 9784915. Closed in the default model.
- 10,11-dihydro-LTB4-CoA + AMP + PPi → 10,11-dihydro-LTB4 + ATP + CoA in the endoplasmic reticulum. MAR01265 (EC 6.2.1.3), encoded by ACSL4 or ACSBG1 or ACSL3 or ACSBG2 or SLC27A2 or ACSL1 or ACSL6 or ACSL5 or MEIKIN. PMID 9784915. Closed in the default model.
- 10,11-dihydro-LTB4 + H+ + NADPH + O2 → 20-OH-10,11-dihydro-LTB4 + H2O + NADP+ in the endoplasmic reticulum. MAR01235 (EC 1.14.13.30), encoded by CYP4F11 or CYP4F22 or CYP4F2 or CYP4F8 or CYP4F3. PMID 9862787, 8244977. Closed in the default model.
- 20-OH-10,11-dihydro-LTB4 + H+ + NADPH + O2 → 10,11-dihydro-20-dihydroxy-LTB4 + H2O + NADP+ in the endoplasmic reticulum. MAR01237 (EC 1.14.13.30), encoded by CYP4F11 or CYP4F22 or CYP4F2 or CYP4F8 or CYP4F3. PMID 9862787, 8244977. Closed in the default model.
- 10,11-dihydro-20-dihydroxy-LTB4 + H+ + NADPH + O2 → 10,11-dihydro-20-trihydroxy-LTB4 + H2O + NADP+ in the endoplasmic reticulum. MAR01239 (EC 1.14.13.30), encoded by CYP4F11 or CYP4F22 or CYP4F2 or CYP4F8 or CYP4F3. PMID 9862787, 8244977. Closed in the default model.
- 10,11-dihydro-LTB4-CoA + AMP + PPi → 10,11-dihydro-LTB4 + ATP + CoA in the peroxisome. MAR01266 (EC 6.2.1.3), encoded by ACSL4 or ACSBG1 or ACSL3 or ACSBG2 or SLC27A2 or ACSL1 or ACSL6 or ACSL5 or MEIKIN. PMID 9784915. Closed in the default model.
- 10,11-dihydro-LTB4-CoA + O2 → 5(S),12(R)-dihydroxy-eicosa-2,8-trans-6,14-cis-tetraenoyl-CoA + H2O2 in the mitochondria. MAR01270 (EC 1.3.3.6), encoded by ACOX3 or ACOX1. PMID 11368003, 9862787.
- 5(S),12(R)-dihydroxy-eicosa-2,8-trans-6,14-cis-tetraenoyl-CoA + H2O → 3(S),5(S),12(R)-trihydroxy-eicosa-8-trans-6,14-cis-trienoyl-CoA in the mitochondria. MAR01272 (EC 4.2.1.17), encoded by HADHA and EHHADH and ECHS1. PMID 11368003, 9862787.
- 3(S),5(S),12(R)-trihydroxy-eicosa-8-trans-6,14-cis-trienoyl-CoA + NAD+ → 3-oxo-5(S),12(R)-dihydroxy-eicosa-8-trans-6,14-cis-trienoyl-CoA + H+ + NADH in the mitochondria. MAR01274 (EC 1.1.1.35, 1.1.1.211), encoded by HSD17B10 and HADHA and HADH. PMID 11368003, 9862787.
- 3-oxo-5(S),12(R)-dihydroxy-eicosa-8-trans-6,14-cis-trienoyl-CoA + CoA → 3(S),10(R)-OH-octadeca-6-trans-4,12-cis-trienoyl-CoA + acetyl-CoA in the mitochondria. MAR01276 (EC 2.3.1.16, 1.1.1.211), encoded by HADHA and HADHB and ACAA2. PMID 9862787, 11368003.
- 3(S),10(R)-OH-octadeca-6-trans-4,12-cis-trienoyl-CoA + H2O → 3(S),10(R)-OH-octadeca-6-trans-4,12-cis-trienoate + CoA + H+ in the mitochondria. MAR01278 (EC 3.1.2.2), encoded by ACOT7 or ACOT2 or BAAT or ACOT4 or ACOT1 or ACOT6. PMID 11673457.
- 10,11-dihydro-LTB4-CoA + O2 → 5(S),12(R)-dihydroxy-eicosa-2,8-trans-6,14-cis-tetraenoyl-CoA + H2O2 in the peroxisome. MAR01271 (EC 1.3.3.6), encoded by ACOX3 or ACOX1. PMID 11368003, 9862787.
- 5(S),12(R)-dihydroxy-eicosa-2,8-trans-6,14-cis-tetraenoyl-CoA + H2O → 3(S),5(S),12(R)-trihydroxy-eicosa-8-trans-6,14-cis-trienoyl-CoA in the peroxisome. MAR01273 (EC 4.2.1.17), encoded by HADHA and EHHADH and ECI1 and ECI2. PMID 11368003, 9862787.
- 3(S),5(S),12(R)-trihydroxy-eicosa-8-trans-6,14-cis-trienoyl-CoA + NAD+ → 3-oxo-5(S),12(R)-dihydroxy-eicosa-8-trans-6,14-cis-trienoyl-CoA + H+ + NADH in the peroxisome. MAR01275 (EC 1.1.1.35, 1.1.1.211), encoded by ACAA1 and EHHADH and HSD17B4. PMID 11368003, 9862787.
- 3-oxo-5(S),12(R)-dihydroxy-eicosa-8-trans-6,14-cis-trienoyl-CoA + CoA → 3(S),10(R)-OH-octadeca-6-trans-4,12-cis-trienoyl-CoA + acetyl-CoA in the peroxisome. MAR01277 (EC 2.3.1.16), encoded by ACAA1 and MYO5B. PMID 9862787, 11368003.
- 3(S),10(R)-OH-octadeca-6-trans-4,12-cis-trienoyl-CoA + H2O → 3(S),10(R)-OH-octadeca-6-trans-4,12-cis-trienoate + CoA + H+ in the peroxisome. MAR01279 (EC 3.1.2.2), encoded by ACOT7 or ACOT2 or BAAT or ACOT4 or ACOT1 or ACOT6. PMID 11673457.
- 10,11-dihydro-12-epi-LTB4 + NADP+ → 10,11-dihydro-12-oxo-LTB4 + H+ + NADPH in the cytosol. MAR01280 (EC 1.1.1.184), encoded by DHRS4 or CBR1 or CBR3. Closed in the default model.
- 10,11-dihydro-12-epi-LTB4 + NADP+ → 10,11-dihydro-12-oxo-LTB4 + H+ + NADPH in the mitochondria. MAR01281 (EC 1.1.1.184), encoded by DHRS4 or CBR1 or CBR3. Closed in the default model.
- H+ + leukotriene E4 + NADPH + O2 → 20-hydroxy-LTE4 + H2O + NADP+ in the peroxisome. MAR01287 (EC 1.14.13.34), no gene assigned. PMID 12054595.
- 20-hydroxy-LTE4 + NAD+ → 20-oxo-LTE4 + H+ + NADH in the peroxisome. MAR01288 (EC 1.1.1.1), encoded by ADHFE1 or ADH6 or ADH1A or ADH7 or ADH1B or ADH5 or ADH4 or ADH1C. PMID 12054595.
- 20-oxo-LTE4 + H2O + NAD+ → 20-COOH-LTE4 + 2 H+ + NADH in the peroxisome. MAR01289 (EC 1.2.1.3), encoded by ALDH3A2 or ALDH2 or ALDH1B1 or ALDH9A1 or ALDH7A1. PMID 12054595.
- 20-COOH-LTE4-CoA + AMP + PPi ⇌ 20-COOH-LTE4 + ATP + CoA in the peroxisome. MAR01290 (EC 6.2.1.3), encoded by ACSL4 or ACSBG1 or ACSL3 or ACSBG2 or SLC27A2 or ACSL1 or ACSL6 or ACSL5 or MEIKIN. PMID 9784915.
- 20-COOH-LTE4-CoA + O2 → (18E)-20-oxo-20-CoA-LTE4 + H2O2 in the peroxisome. MAR01291 (EC 1.3.3.6), encoded by ACOX3 or ACOX1. PMID 12054595.
- (18E)-20-oxo-20-CoA-LTE4 + H2O → 18(R)-hydroxy-20-oxo-20-CoA-LTE4 in the peroxisome. MAR01292 (EC 4.2.1.17), encoded by HADHA and EHHADH and ECI1 and ECI2. PMID 12054595.
- 18(R)-hydroxy-20-oxo-20-CoA-LTE4 + NAD+ → 20-COOH-18-oxo-LTE4-CoA + H+ + NADH in the peroxisome. MAR01293 (EC 1.1.1.35, 1.1.1.211), encoded by ACAA1 and EHHADH and HSD17B4. PMID 12054595, 12054595.
- 20-COOH-18-oxo-LTE4-CoA + CoA → acetyl-CoA + omega-COOH-dinor-LTE4-CoA in the peroxisome. MAR01294 (EC 2.3.1.16), encoded by ACAA1 and MYO5B. PMID 12054595.
- 18-COOH-LTE4 + CoA + H+ ⇌ H2O + omega-COOH-dinor-LTE4-CoA in the peroxisome. MAR01295 (EC 3.1.2.2), encoded by ACOT7 or ACOT2 or BAAT or ACOT4 or ACOT1 or ACOT6. PMID 11673457.
- O2 + omega-COOH-dinor-LTE4-CoA → 18-COOH-(16E)-dinor-LTE5-CoA + H2O2 in the peroxisome. MAR01296 (EC 1.3.3.6), encoded by ACAA1 or ACOX3 or ACOX1 or ACOX2. PMID 12054595.
- 18-COOH-(15E)-dinor-LTE4-CoA + NADP+ ⇌ 18-COOH-(16E)-dinor-LTE5-CoA + H+ + NADPH in the peroxisome. MAR01297 (EC 1.3.1.34), encoded by DECR1 or DECR2. PMID 12054595.
- 16e-18-oxo-18-CoA-dinor-LTE4 ⇌ 18-COOH-(15E)-dinor-LTE4-CoA in the peroxisome. MAR01298 (EC 5.3.3.8), encoded by HADHA and EHHADH and ECI1 and ECI2. PMID 12054595.
- 16e-18-oxo-18-CoA-dinor-LTE4 + H2O → 16(S)-hydroxy-18-oxo-18-CoA-LTE4 in the peroxisome. MAR01299 (EC 4.2.1.17), encoded by HADHA and EHHADH and ECI1 and ECI2. PMID 12054595.
- 16(S)-hydroxy-18-oxo-18-CoA-LTE4 + NAD+ → 16,18-oxo-18-CoA-dinor-LTE4 + H+ + NADH in the peroxisome. MAR01300 (EC 1.1.1.35, 1.1.1.211), encoded by ACAA1 and EHHADH and HSD17B4. PMID 12054595, 12054595.
- 16e-18-oxo-18-CoA-dinor-LTE4 + CoA + H2O → acetyl-CoA + 5 H+ + omega-COOH-tetranor-LTE3-CoA in the peroxisome. MAR01301 (EC 2.3.1.16), encoded by ACAA1 and MYO5B.
- 3 H+ + O2 + omega-COOH-tetranor-LTE3-CoA → (13E)-tetranor-16-oxo-16-CoA-LTE4 + H2O2 in the peroxisome. MAR01303 (EC 1.3.3.6), encoded by ACOX3 or ACOX1.
- (13E)-tetranor-16-oxo-16-CoA-LTE4 + H2O → (13E)-tetranor-16-carboxy-LTE4 + CoA + H+ in the peroxisome. MAR01304 (EC 3.1.2.2), encoded by ACOT7 or ACOT2 or BAAT or ACOT4 or ACOT1 or ACOT6. PMID 11673457.